alpha-Linolenic acid metabolism - Pantoea sp. X85
KEGG pathway pane00592
Organism: Pantoea sp. X85 (Prokaryotes > Bacteria > Enterobacteria > Pantoea)
Genes are placed on KEGG's reference pathway by orthology. The organism may not use every step.
Only part of this genome's gene assignments is listed here.
Class: Metabolism > Lipid metabolism

## Reactions
- 3-Oxo-OPC8-CoA => OPC6-CoA. OPC6-CoA + Acetyl-CoA <=> CoA + 3-Oxo-OPC8-CoA (R07891, EC 2.3.1.16). Catalysed by acetyl-CoA acyltransferase: fadA (P6287_01035), fadI (P6287_13295).
- 3-Oxo-OPC6-CoA => OPC4-CoA. OPC4-CoA + Acetyl-CoA <=> CoA + 3-Oxo-OPC6-CoA (R07895, EC 2.3.1.16). Catalysed by acetyl-CoA acyltransferase: fadA, fadI.
- 3-Oxo-OPC4-CoA => (+)-7-Isojasmonic acid CoA. (+)-7-Isojasmonic acid CoA + Acetyl-CoA <=> CoA + 3-Oxo-OPC4-CoA (R07899, EC 2.3.1.16). Catalysed by acetyl-CoA acyltransferase: fadA, fadI.
- Phosphatidylcholine => (9Z,12Z,15Z)-Octadecatrienoic acid. Phosphatidylcholine + H2O <=> 1-Acyl-sn-glycero-3-phosphocholine + (9Z,12Z,15Z)-Octadecatrienoic acid (R07859, EC 3.1.1.4). Catalysed by phospholipase A1/A2: pldA (P6287_00905).
- Phosphatidylcholine => (9Z,12Z,15Z)-Octadecatrienoic acid. Phosphatidylcholine + H2O <=> 2-Acyl-sn-glycero-3-phosphocholine + (9Z,12Z,15Z)-Octadecatrienoic acid (R07860, EC 3.1.1.32). Catalysed by phospholipase A1/A2: pldA.
